Cardiolipin Biosynthesis CL(15:0/18:2(9Z,11Z)/21:0/i-24:0) (SMP0221957)

Organism: Homo sapiens
Category: Metabolite Pathway / Metabolic

Description:
Cardiolipin (CL) is an important component of the inner mitochondrial membrane where it constitutes about 20% of the total lipid composition. It is essential for the optimal function of numerous enzymes that are involved in mitochondrial energy metabolism (Wikipedia). Cardiolipin biosynthesis occurs mainly in the mitochondria, but there also exists an alternative synthesis route for CDP-diacylglycerol that takes place in the endoplasmic reticulum. This second route may supplement this pathway. All membrane-localized enzymes are coloured dark green in the image. First, dihydroxyacetone phosphate (or glycerone phosphate) from glycolysis is used by the cytosolic enzyme glycerol-3-phosphate dehydrogenase [NAD(+)] to synthesize sn-glycerol 3-phosphate. Second, the mitochondrial outer membrane enzyme glycerol-3-phosphate acyltransferase esterifies an acyl-group to the sn-1 position of sn-glycerol 3-phosphate to form 1-acyl-sn-glycerol 3-phosphate (lysophosphatidic acid or LPA). Third, the enzyme 1-acyl-sn-glycerol-3-phosphate acyltransferase converts LPA into phosphatidic acid (PA or 1,2-diacyl-sn-glycerol 3-phosphate) by esterifying an acyl-group to the sn-2 position of the glycerol backbone. PA is then transferred to the inner mitochondrial membrane to continue cardiolipin synthesis. Fourth, magnesium-dependent phosphatidate cytidylyltransferase catalyzes the conversion of PA into CDP-diacylglycerol. Fifth, CDP-diacylglycerol--glycerol-3-phosphate 3-phosphatidyltransferase synthesizes phosphatidylglycerophosphate (PGP). Sixth, phosphatidylglycerophosphatase and protein-tyrosine phosphatase dephosphorylates PGP to form phosphatidylglycerol (PG). Last, cardiolipin synthase catalyzes the synthesis of cardiolipin by transferring a phosphatidyl group from a second CDP-diacylglycerol to PG. It requires a divalent metal cation cofactor.

Proteins:
Glycerol-3-phosphate dehydrogenase [NAD(+)], cytoplasmic (GPD1, P21695); 1-Acyl-sn-glycerol-3-phosphate acyltransferase epsilon (AGPAT5, Q9NUQ2); Phosphatidate cytidylyltransferase 2 (CDS2, O95674); CDP-diacylglycerol--glycerol-3-phosphate 3-phosphatidyltransferase, mitochondrial (PGS1, Q32NB8); Phosphatidylglycerophosphatase and protein-tyrosine phosphatase 1 (PTPMT1, Q8WUK0); Cardiolipin synthase (CRLS1, Q9UJA2); Glycerol-3-phosphate acyltransferase

Genes in the diagram:
GPAM

Metabolites:
CDP-DG(15:0/15:0); Coenzyme A; Cytidine monophosphate; Cytidine triphosphate; Dihydroxyacetone phosphate; Glycerol 3-phosphate; Hydrogen Ion; LysoPA(15:0/0:0); NAD; NADH; Oleoyl-CoA; PA(15:0/15:0); PG(16:0/16:0); PGP(15:0/15:0); Phosphate; Pyrophosphate; Tetradecanoyl-CoA ; Water

Reactions among these elements:
1. Dihydroxyacetone phosphate + NADH => Glycerol 3-phosphate + NAD; enzyme: Glycerol-3-phosphate dehydrogenase [NAD(+)], cytoplasmic (GPD1)
2. CDP-DG(15:0/15:0) + Glycerol 3-phosphate => PGP(15:0/15:0) + Cytidine monophosphate; enzyme: CDP-diacylglycerol--glycerol-3-phosphate 3-phosphatidyltransferase, mitochondrial

References:
PMID 16678169, PMID 21173190, PMID 22409430, PMID 18238778, PMID 24549054, PMID 7772607, PMID 14702039, PMID 17974005